Primary bile acid biosynthesis in Shigella dysenteriae serotype 1 (strain Sd197)
Subsystem of Path2Models BMID000000141473, a genome-scale metabolic model of Shigella dysenteriae serotype 1 (strain Sd197). It holds 1 reaction.
The model assigns no subsystems; reactions are grouped by the KEGG pathway of their KEGG reaction, so a group may be only a fragment of its pathway. Arrows are two-way because the pipeline did not curate directions.

1. Glycocholate amidohydrolase, EC 3.5.1.24
   glycocholate + H2O <-> glycine + cholate  (intracellular)